KBase model GCF_000196035.1: Glyoxylate and dicarboxylate metabolism
Organism: Listeria monocytogenes EGD-e
8 reactions and 5 genes.
The model file names no subsystems; reactions are grouped by the subsystem or pathway that their identifiers have in BiGG, VMH, KEGG or MetaCyc, so a group may be only a fragment of its pathway.

1. (R)-Glycerate:NAD+ oxidoreductase (rxn01280_c0), EC 1.1.1.60
   NAD + Glycerate <=> NADH + H+ + Tartronate semialdehyde  (cytosol)
   Genes: lmo1005
   KEGG R01745

2. (R)-Glycerate:NADP+ oxidoreductase (rxn01281_c0), EC 1.1.1.60
   NADP + Glycerate <=> NADPH + H+ + Tartronate semialdehyde  (cytosol)
   Genes: lmo1005
   KEGG R01747

3. hydrogen-peroxide:hydrogen-peroxide oxidoreductase (rxn00006_c0), EC 1.11.1.21, 1.11.1.6
   2 H2O2 => 2 H2O + O2  (cytosol)
   Genes: kat [lmo2785]
   KEGG R00009

4. Formate:NAD+ oxidoreductase (rxn00371_c0), EC 1.17.1.9, 1.2.1.2
   NAD + Formate => NADH + CO2  (cytosol)
   Genes: lmo2586 or lmo2584
   KEGG R00519

5. glycolaldehyde:NAD+ oxidoreductase (rxn00979_c0), EC 1.2.1.21
   H2O + NAD + Glycolaldehyde => NADH + 2 H+ + Glycolate  (cytosol)
   KEGG R01333

6. Glycolate:NADP+ oxidoreductase (rxn00324_c0), EC 1.1.1.26, 1.1.1.79
   NADP + Glycolate <=> NADPH + Glyoxalate + H+  (cytosol)
   Genes: lmo0078
   KEGG R00465

7. Glycolate:NAD+ oxidoreductase (rxn00512_c0), EC 1.1.1.26, 1.1.1.29, 1.1.99.14
   NAD + Glycolate <=> NADH + Glyoxalate + H+  (cytosol)
   Genes: lmo0078
   KEGG R00717

8. isocitrate glyoxylate-lyase (succinate-forming) (rxn00336_c0), EC 4.1.3.1
   Succinate + Glyoxalate => Isocitrate  (cytosol)
   KEGG R00479